Vitamin B12 metabolism in Mycoplasma pneumoniae PI 1428
Subsystem of AGORA2 Mycoplasma pneumoniae PI 1428, a genome-scale metabolic model of Mycoplasma pneumoniae PI 1428, version 2.01. It holds 5 reactions.
Reactions are grouped by the subsystem they have in other AGORA2 strains.

- ATP + Cobinamide + H+ <=> Adenosyl cobinamide + triphosphate(5-) in the cytoplasm. Cobinamide adenyltransferase (EC 2.5.1.17), no gene assigned. MetaNetX MNXR81868.
- Adenosyl cobinamide + ATP => Adenosyl cobinamide phosphate + ADP + H+ in the cytoplasm. Adenosyl cobinamide kinase (EC 2.7.1.156), no gene assigned. MetaNetX MNXR81559.
- Adenosyl cobinamide phosphate + GTP + H+ => Adenosine-GDP-cobinamide + Diphosphate in the cytoplasm. Adenosyl cobinamide phosphate guanyltransferase (EC 2.7.1.156), no gene assigned. MetaNetX MNXR356.
- Adenosine-GDP-cobinamide + N1-(alpha-D-ribosyl)-5,6-dimethylbenzimidazole => Adenosylcobalamin + GMP + H+ in the cytoplasm. Adenosylcobalamin 5-phosphate synthase (EC 3.1.3.73), no gene assigned. MetaNetX MNXR81563.
- N1-(5-Phospho-alpha-D-ribosyl)-5,6-dimethylbenzimidazole + H2O => phosphate + N1-(alpha-D-ribosyl)-5,6-dimethylbenzimidazole in the cytoplasm. alpha-ribazole 5-phosphate phosphatase (EC 3.1.3.-), no gene assigned. MetaNetX MNXR4671.